Pseudomonas_aeruginosa_PAO1_SEED_model (liaochen1988/Source_code_for_Pseudomonas_Metabolomics_Paper): Reactions with no subsystem (part 1 of 3)
Organism: Pseudomonas aeruginosa PAO1
426 reactions and 319 genes.

1. N-Acyl-L-aspartate amidohydrolase (rxn00390_c0), EC 3.5.1.15
   H2O + N-Acyl-L-aspartate <-> L-Aspartate + Carboxylic acid  (cytosol_0)
   Genes: fig|287.6655.peg.5181

2. aminopeptidase (rxn12637_c0), EC 3.4.13.18
   H2O + gly-asp-L <-> Glycine + L-Aspartate  (cytosol_0)
   Genes: (fig|287.6655.peg.2908 or fig|287.6655.peg.3521 or fig|287.6655.peg.3868) or fig|287.6655.peg.4049 or fig|287.6655.peg.3269

3. Gly-Phe aminopeptidase (rxn12846_c0), EC 3.4.11.2
   H2O + Gly-Phe <-> Glycine + L-Phenylalanine  (cytosol_0)
   Genes: (fig|287.6655.peg.3868 or fig|287.6655.peg.3521 or fig|287.6655.peg.2908) or fig|287.6655.peg.4049 or fig|287.6655.peg.3269

4. aminopeptidase (rxn12641_c0), EC 3.4.13.18
   H2O + L-alanylglycine <-> Glycine + L-Alanine  (cytosol_0)
   Genes: (fig|287.6655.peg.2908 or fig|287.6655.peg.3521 or fig|287.6655.peg.3868) or fig|287.6655.peg.4049 or fig|287.6655.peg.3269

5. Gly-Try aminopeptidase (rxn12847_c0), EC 3.4.11.2
   H2O + Gly-Tyr <-> Glycine + L-Tyrosine  (cytosol_0)
   Genes: (fig|287.6655.peg.2908 or fig|287.6655.peg.3521 or fig|287.6655.peg.3868) or fig|287.6655.peg.4049 or fig|287.6655.peg.3269

6. aminopeptidase (rxn12646_c0), EC 3.4.13.18
   H2O + Gly-Gln <-> Glycine + L-Glutamine  (cytosol_0)
   Genes: (fig|287.6655.peg.3521 or fig|287.6655.peg.2908 or fig|287.6655.peg.3868) or fig|287.6655.peg.4049 or fig|287.6655.peg.3269

7. Gly-Cys aminopeptidase (rxn12844_c0), EC 3.4.11.2
   H2O + Gly-Cys <-> Glycine + L-Cysteine  (cytosol_0)
   Genes: (fig|287.6655.peg.2908 or fig|287.6655.peg.3521 or fig|287.6655.peg.3868) or fig|287.6655.peg.4049 or fig|287.6655.peg.3269

8. methionyl aminopeptidase (rxn12634_c0)
   H2O + gly-glu-L <-> L-Glutamate + Glycine  (cytosol_0)
   Genes: (fig|287.6655.peg.3868 or fig|287.6655.peg.2908 or fig|287.6655.peg.3521) or fig|287.6655.peg.4049 or fig|287.6655.peg.3269

9. 10-Formyltetrahydrofolate:L-glutamate ligase (ADP-forming) (rxn01210_c0), EC 6.3.2.12, 6.3.2.17
   ATP + L-Glutamate + 10-Formyltetrahydrofolate -> ADP + Phosphate + H+ + 10-Formyl-THF-L-glutamate  (cytosol_0)
   Genes: fig|287.6655.peg.3297 and fig|287.6655.peg.3297

10. methionyl aminopeptidase (rxn12640_c0)
   H2O + ala-L-glu-L <-> L-Glutamate + L-Alanine  (cytosol_0)
   Genes: (fig|287.6655.peg.3521 or fig|287.6655.peg.2908 or fig|287.6655.peg.3868) or fig|287.6655.peg.4049 or fig|287.6655.peg.3269

11. 4-Hydroxy-L-glutamate:2-oxoglutarate aminotransferase (rxn02339_c0), EC 2.6.1.23
   2-Oxoglutarate + 4-Hydroxy-L-glutamate <-> L-Glutamate + 4-Hydroxy-2-oxoglutarate  (cytosol_0)
   Genes: fig|287.6655.peg.920 or fig|287.6655.peg.285 or fig|287.6655.peg.2221 or fig|287.6655.peg.4398 or fig|287.6655.peg.5714 or fig|287.6655.peg.5242

12. gamma glutamyltranspeptidase family protein (rxn02792_c0), EC 2.3.2.2
   L-Glutamate + H+ + L-3-Cyanoalanine -> H2O + CO2 + gamma-Glutamyl-3-aminopropiononitrile  (cytosol_0)
   Genes: fig|287.6655.peg.173 or fig|287.6655.peg.383 or fig|287.6655.peg.1410

13. ATP:L-glutamate 1-phosphotransferase (rxn00181_c0), EC 2.7.2.13
   ATP + L-Glutamate + H+ <-> ADP + L-Glutamyl 1-phosphate  (cytosol_0)
   Genes: fig|287.6655.peg.588

14. GramNegativeBiomass auto biomass (biomass0)
   0.00309647 FAD + 0.00309647 Calomide + 0.00309647 Zn2+ + 0.219088 L-Glutamine + 0.00309647 Siroheme + 0.375389 L-Leucine + 0.010648 Anteisoheptadecanoylcardiolipin (B. subtilis) + 0.00309647 fe3 + 0.00309647 CoA + 0.00309647 2-Demethylmenaquinone 8 + 0.352233 L-Valine + DNA replication + 0.00309647 K+ + 0.00309647 ACP + 0.0841036 CTP + 0.010648 Stearoylcardiolipin (B. subtilis) + 0.00309647 Putrescine + 0.00309647 Cu2+ + 0.120677 L-Tyrosine + 0.246697 L-Arginine + 0.00309647 Ubiquinone-8 + 0.0107142 TTP + 0.010648 Isoheptadecanoylcardiolipin (B. subtilis) + 0.0107142 dATP + 0.010648 Diisoheptadecanoylphosphatidylglycerol + 0.0250106 Bactoprenyl diphosphate + 0.00309647 Sulfate + 0.00309647 Mn2+ + 0.219088 L-Glutamate + 0.00309647 Fe2+ + 0.00309647 GSH + 0.00309647 TPP + 0.00309647 Riboflavin + 0.285438 L-Lysine + 0.0472019 L-Tryptophan + 0.154519 L-Phenylalanine + 0.184355 L-Proline + 0.00309647 Co2+ + 0.135407 GTP + 0.179456 L-Serine + 0.00309647 Heme + 0.200831 L-Asparagine + Protein biosynthesis + 0.0213217 dCTP + 0.010648 Phosphatidylglycerol dioctadecanoyl + 0.0213217 dGTP + 0.00309647 Cl- + 0.00309647 S-Adenosyl-L-methionine + 0.00309647 Ca2+ + 0.00309647 Pyridoxal phosphate + 0.0908319 UTP + 35.5403 H2O + 0.50987 Glycine + 0.00309647 5-Methyltetrahydrofolate + 0.127801 L-Methionine + 0.010648 Diisoheptadecanoylphosphatidylethanolamine + 0.0792636 L-Histidine + 0.211073 L-Threonine + RNA transcription + 0.0250106 Peptidoglycan polymer (n subunits) + 0.010648 phosphatidylethanolamine dioctadecanoyl + 0.00309647 Mg + 0.010648 Dianteisoheptadecanoylphosphatidylethanolamine + 40.1102 ATP + 0.200831 L-Aspartate + 0.00309647 NAD + 0.00309647 Menaquinone 8 + 0.010648 Dianteisoheptadecanoylphosphatidylglycerol + 0.0250106 core oligosaccharide lipid A + 0.00309647 Spermidine + 0.00309647 10-Formyltetrahydrofolate + 0.0761465 L-Cysteine + 0.427934 L-Alanine + 0.241799 L-Isoleucine + 0.00309647 NADP + 0.00309647 Tetrahydrofolate -> 0.48459 PPi + 0.0250106 Peptidoglycan polymer (n-1 subunits) + 0.00309647 Cobinamide + Biomass + 0.00309647 Dimethylbenzimidazole + 40 H+ + 0.00309647 apo-ACP + 39.9969 Phosphate + 40 ADP  (cytosol_0)

15. Peptidoglycan subunit synthesis (rxn10199_c0)
   Undecaprenyl-diphospho-N-acetylmuramoyl--N-acetylglucosamine-L-ala-D-glu-meso-2-6-diaminopimeloyl-D-ala-D-ala + Peptidoglycan polymer (n-1 subunits) <-> Bactoprenyl diphosphate + Peptidoglycan polymer (n subunits)  (cytosol_0)
   Genes: fig|287.6655.peg.4955 or fig|287.6655.peg.5316

16. methionyl aminopeptidase (rxn12644_c0)
   H2O + ala-L-Thr-L <-> L-Alanine + L-Threonine  (cytosol_0)
   Genes: (fig|287.6655.peg.3521 or fig|287.6655.peg.2908 or fig|287.6655.peg.3868) or fig|287.6655.peg.4049 or fig|287.6655.peg.3269

17. aminopeptidase (rxn12639_c0), EC 3.4.13.18
   H2O + Ala-Gln <-> L-Alanine + L-Glutamine  (cytosol_0)
   Genes: (fig|287.6655.peg.2908 or fig|287.6655.peg.3521 or fig|287.6655.peg.3868) or fig|287.6655.peg.4049 or fig|287.6655.peg.3269

18. aminopeptidase (rxn12633_c0), EC 3.4.13.18
   H2O + ala-L-asp-L <-> L-Alanine + L-Aspartate  (cytosol_0)
   Genes: (fig|287.6655.peg.2908 or fig|287.6655.peg.3521 or fig|287.6655.peg.3868) or fig|287.6655.peg.4049 or fig|287.6655.peg.3269

19. aminopeptidase (rxn12642_c0), EC 3.4.13.18
   H2O + Ala-His <-> L-Alanine + L-Histidine  (cytosol_0)
   Genes: (fig|287.6655.peg.3868 or fig|287.6655.peg.3521 or fig|287.6655.peg.2908) or fig|287.6655.peg.4049 or fig|287.6655.peg.3269

20. methionyl aminopeptidase (rxn12636_c0)
   H2O + H+ + met-L-ala-L <-> L-Alanine + L-Methionine  (cytosol_0)
   Genes: (fig|287.6655.peg.3868 or fig|287.6655.peg.2908 or fig|287.6655.peg.3521) or fig|287.6655.peg.4049 or fig|287.6655.peg.3269

21. aminopeptidase (rxn12635_c0), EC 3.4.13.18
   H2O + Gly-Met <-> Glycine + L-Methionine  (cytosol_0)
   Genes: (fig|287.6655.peg.3868 or fig|287.6655.peg.2908 or fig|287.6655.peg.3521) or fig|287.6655.peg.4049 or fig|287.6655.peg.3269

22. Gly-Leu aminopeptidase (rxn12845_c0), EC 3.4.11.2
   H2O + Gly-Leu <-> Glycine + L-Leucine  (cytosol_0)
   Genes: (fig|287.6655.peg.3521 or fig|287.6655.peg.2908 or fig|287.6655.peg.3868) or fig|287.6655.peg.4049 or fig|287.6655.peg.3269

23. Glycodeoxycholate amidohydrolase (rxn03094_c0), EC 3.5.1.24
   H2O + Glycodeoxycholate <-> Glycine + Deoxycholate  (cytosol_0)
   Genes: fig|287.6655.peg.5210 or fig|287.6655.peg.5772 or fig|287.6655.peg.856 or fig|287.6655.peg.5826

24. methionyl aminopeptidase (rxn12645_c0)
   H2O + gly-asn-L <-> Glycine + L-Asparagine  (cytosol_0)
   Genes: (fig|287.6655.peg.3868 or fig|287.6655.peg.2908 or fig|287.6655.peg.3521) or fig|287.6655.peg.4049 or fig|287.6655.peg.3269

25. Taurodeoxycholate amidohydrolase (rxn03095_c0), EC 3.5.1.24
   H2O + Taurodeoxycholate <-> Taurine + Deoxycholate  (cytosol_0)
   Genes: fig|287.6655.peg.5826 or fig|287.6655.peg.856 or fig|287.6655.peg.5772 or fig|287.6655.peg.5210

26. N(alpha)-Benzyloxycarbonyl-L-leucine urethanehydrolase (rxn01854_c0), EC 3.5.1.64
   H2O + H+ + N(alpha)-Benzyloxycarbonyl-L-leucine <-> CO2 + L-Leucine + Phenylcarbinol  (cytosol_0)
   Genes: fig|287.6655.peg.5363

27. L-Histidinol:NAD+ oxidoreductase (rxn00859_c0), EC 1.1.1.23
   H2O + 2 NAD + L-Histidinol <-> 2 NADH + 3 H+ + L-Histidine  (cytosol_0)
   Genes: fig|287.6655.peg.4688

28. L-Glutamine:D-glutamyl-peptide 5-glutamyltransferase (rxn11585_c0), EC 2.3.2.1
   L-Glutamine + D-Glutamyl-peptide <-> NH3 + 5-L-Glutamyl-D-glutamyl-peptide  (cytosol_0)
   Genes: fig|287.6655.peg.3050

29. thiazole phosphate synthesis (rxn09310_c0)
   ATP + L-Tyrosine + L-Cysteine + 1-deoxy-D-xylulose5-phosphate -> H2O + CO2 + PPi + AMP + L-Alanine + 2 H+ + 4-Methyl-5--2-phosphoethyl-thiazole + 4-Hydroxy-benzylalcohol  (cytosol_0)
   Genes: unknown genes and (fig|287.6655.peg.3139 or fig|287.6655.peg.2180) and fig|287.6655.peg.403 and unknown genes

30. L phenylalanine tetrahydrobiopterin oxygen oxidoreductase4 hydroxylating (rxn04989_c0), EC 1.14.16.1
   O2 + L-Phenylalanine + Tetrahydrobiopterin -> L-Tyrosine + 4a-Hydroxytetrahydrobiopterin  (cytosol_0)
   Genes: fig|287.6655.peg.922

31. 4a-hydroxytetrahydrobiopterin hydro-lyase (rxn03236_c0), EC 4.2.1.96
   4a-Hydroxytetrahydrobiopterin <-> H2O + Dihydrobiopterin  (cytosol_0)
   Genes: fig|287.6655.peg.921

32. Acyl-CoA hydrolase (rxn05824_c0), EC 3.1.2.18, 3.1.2.19, 3.1.2.20
   H2O + Acyl-CoA <-> CoA + Carboxylic acid + 2 H+  (cytosol_0)
   Genes: fig|287.6655.peg.5806 or fig|287.6655.peg.3953 or fig|287.6655.peg.2846

33. rxn07056 (rxn07056_c0), EC 3.5.1.1, 3.5.1.12, 3.5.1.19
   H2O + Amide <-> NH3 + Carboxylic acid  (cytosol_0)
   Genes: fig|287.6655.peg.3809 or fig|287.6655.peg.310

34. Methylenediurea aminohydrolase (rxn03505_c0), EC 3.5.3.21
   2 H2O + 2 H+ + Methylenediurea <-> CO2 + 2 NH3 + N-(Hydroxymethyl)urea  (cytosol_0)
   Genes: fig|287.6655.peg.1594

35. N-(Aminomethyl)urea aminohydrolase (rxn03508_c0), EC 3.5.3.21
   H2O + N-(Aminomethyl)urea <-> NH3 + N-(Hydroxymethyl)urea  (cytosol_0)
   Genes: fig|287.6655.peg.1594

36. FACOAL160(ISO) (rxn05250_c0), EC 6.2.1.3
   ATP + CoA + fa6 -> PPi + AMP + fa6coa  (cytosol_0)
   Genes: fig|287.6655.peg.3492 or fig|287.6655.peg.1703 or fig|287.6655.peg.3493 or fig|287.6655.peg.4079

37. isohexadecanoyl-1-acylglycerol-3-phosphate O-acyltransferase (rxn10219_c0), EC 2.3.1.51
   fa6coa + 1-isohexadecanoyl-sn-glycerol 3-phosphate -> CoA + H+ + 1,2-diisohexadecanoyl-sn-glycerol 3-phosphate  (cytosol_0)
   Genes: fig|287.6655.peg.380

38. isohexadecanoyl-phosphatidate cytidylyltransferase (rxn10225_c0), EC 2.7.7.41
   CTP + 1,2-diisohexadecanoyl-sn-glycerol 3-phosphate <-> PPi + H+ + CDP-1,2-diisohexadecanoylglycerol  (cytosol_0)
   Genes: fig|287.6655.peg.3862 or fig|287.6655.peg.2679

39. isohexadecanoyl-CDPdiacylglycerol-serine O-phosphatidyltransferase (rxn10231_c0), EC 2.7.8.8
   L-Serine + CDP-1,2-diisohexadecanoylglycerol -> CMP + 2 H+ + Diisohexadecanoylphosphatidylserine  (cytosol_0)
   Genes: fig|287.6655.peg.4947

40. isohexadecanoyl-phosphatidylserine decarboxylase (rxn10237_c0), EC 4.1.1.65
   2 H+ + Diisohexadecanoylphosphatidylserine <-> CO2 + Diisohexadecanoylphosphatidylethanolamine  (cytosol_0)
   Genes: fig|287.6655.peg.5220

41. isohexadecanoyl-CDPdiacylglycerol:sn-glycerol-3-phosphate 3-phosphatidyltransferase (rxn10264_c0), EC 2.7.8.5
   Glycerol-3-phosphate + CDP-1,2-diisohexadecanoylglycerol <-> CMP + Diisohexadecanoylphosphatidylglycerophosphate  (cytosol_0)
   Genes: fig|287.6655.peg.2732

42. isohexadecanoyl-Phosphatidylglycerophosphate phosphohydrolase (rxn10270_c0), EC 3.1.3.27
   H2O + Diisohexadecanoylphosphatidylglycerophosphate -> Phosphate + H+ + Diisohexadecanoylphosphatidylglycerol  (cytosol_0)
   Genes: fig|287.6655.peg.4278

43. isohexadecanoyl-Diacylglycerol kinase (rxn10258_c0), EC 2.7.1.107
   ATP + 1,2-Diisohexadecanoyl-sn-glycerol <-> ADP + 1,2-diisohexadecanoyl-sn-glycerol 3-phosphate  (cytosol_0)
   Genes: fig|287.6655.peg.3814

44. isohexadecanoyl-glycerol-3-phosphate O-acyltransferase (rxn10210_c0), EC 2.3.1.15
   Glycerol-3-phosphate + fa6coa -> CoA + 1-isohexadecanoyl-sn-glycerol 3-phosphate  (cytosol_0)
   Genes: fig|287.6655.peg.3884

45. 14-methyl-pentadecanoyl-ACP:[acyl-carrier-protein] transferase (rxn05456_c0), EC 2.3.1.0
   CoA + 2 H+ + 14-methyl-pentadecanoyl-ACP <-> fa6coa + ACP  (cytosol_0)
   Genes: fig|287.6655.peg.227 or fig|287.6655.peg.3149

46. Acyl carrier protein acetyltransferase (rxn05457_c0)
   CoA + Myristoyl-ACP <-> Myristoyl-CoA + ACP  (cytosol_0)
   Genes: fig|287.6655.peg.227 or fig|287.6655.peg.3149

47. myristoyl-glycerol-3-phosphate O-acyltransferase (rxn10203_c0), EC 2.3.1.15
   Glycerol-3-phosphate + Myristoyl-CoA -> CoA + 1-tetradecanoyl-sn-glycerol 3-phosphate  (cytosol_0)
   Genes: fig|287.6655.peg.3884

48. 1-tetradecanoyl-sn-glycerol 3-phosphate O-acyltransferase (n-C14:0) (rxn08084_c0), EC 2.3.1.51
   H+ + Myristoyl-ACP + 1-tetradecanoyl-sn-glycerol 3-phosphate -> ACP + 1,2-ditetradecanoyl-sn-glycerol 3-phosphate  (cytosol_0)
   Genes: fig|287.6655.peg.380

49. stearyl-ACP:[acyl-carrier-protein] transferase (rxn05459_c0), EC 2.3.1.3
   CoA + H+ + Octodecanoyl-ACP <-> strcoa + ACP  (cytosol_0)
   Genes: fig|287.6655.peg.227 or fig|287.6655.peg.3149

50. stearoyl-1-acylglycerol-3-phosphate O-acyltransferase (rxn10213_c0), EC 2.3.1.51
   H+ + strcoa + 1-octadecanoyl-sn-glycerol 3-phosphate -> CoA + 1,2-dioctadecanoyl-sn-glycerol 3-phosphate  (cytosol_0)
   Genes: fig|287.6655.peg.380

51. CDP-diacylglycerol synthetase (n-C18:0) (rxn08311_c0), EC 2.7.7.41
   CTP + 1,2-dioctadecanoyl-sn-glycerol 3-phosphate <-> PPi + H+ + CDP-1,2-dioctadecanoylglycerol  (cytosol_0)
   Genes: fig|287.6655.peg.3862 or fig|287.6655.peg.2679

52. Phosphatidylserine syntase (n-C18:0) (rxn09210_c0), EC 2.7.8.8
   L-Serine + CDP-1,2-dioctadecanoylglycerol -> CMP + 2 H+ + phosphatidylserine dioctadecanoyl  (cytosol_0)
   Genes: fig|287.6655.peg.4947

53. Phosphatidylserine decarboxylase (n-C18:0) (rxn09202_c0), EC 4.1.1.65
   2 H+ + phosphatidylserine dioctadecanoyl <-> CO2 + phosphatidylethanolamine dioctadecanoyl  (cytosol_0)
   Genes: fig|287.6655.peg.5220

54. Phosphatidylglycerol synthase (n-C18:0) (rxn09113_c0), EC 2.7.8.5
   Glycerol-3-phosphate + CDP-1,2-dioctadecanoylglycerol <-> CMP + Phosphatidylglycerophosphate dioctadecanoyl  (cytosol_0)
   Genes: fig|287.6655.peg.2732

55. phosphatidylglycerol phosphate phosphatase (n-C18:0) (rxn09106_c0), EC 3.1.3.27
   H2O + Phosphatidylglycerophosphate dioctadecanoyl -> Phosphate + H+ + Phosphatidylglycerol dioctadecanoyl  (cytosol_0)
   Genes: fig|287.6655.peg.4278

56. stearoyl-cardiolipin synthase (rxn10336_c0)
   2 Phosphatidylglycerol dioctadecanoyl -> Glycerol + Stearoylcardiolipin (B. subtilis)  (cytosol_0)
   Genes: unknown gene

57. diacylglycerol kinase (n-C18:0) (rxn08299_c0), EC 2.7.1.107
   ATP + 1,2-Diacyl-sn-glycerol dioctadecanoyl <-> ADP + 1,2-dioctadecanoyl-sn-glycerol 3-phosphate  (cytosol_0)
   Genes: fig|287.6655.peg.3814

58. 13-methyl-tetra-decanoyl-ACP:[acyl-carrier-protein] transferase (rxn05453_c0), EC 2.3.1.0
   CoA + 2 H+ + 13-methyl-tetra-decanoyl-ACP <-> fa3coa + ACP  (cytosol_0)
   Genes: fig|287.6655.peg.227 or fig|287.6655.peg.3149

59. isopentadecanoyl-glycerol-3-phosphate O-acyltransferase (rxn10208_c0), EC 2.3.1.15
   Glycerol-3-phosphate + fa3coa -> CoA + 1-isopentadecanoyl-sn-glycerol 3-phosphate  (cytosol_0)
   Genes: fig|287.6655.peg.3884

60. isopentadecanoyl-1-acylglycerol-3-phosphate O-acyltransferase (rxn10217_c0), EC 2.3.1.51
   fa3coa + 1-isopentadecanoyl-sn-glycerol 3-phosphate -> CoA + H+ + 1,2-diisopentadecanoyl-sn-glycerol 3-phosphate  (cytosol_0)
   Genes: fig|287.6655.peg.380

61. isopentadecanoyl-Diacylglycerol kinase (rxn10256_c0), EC 2.7.1.107
   ATP + 1,2-Diisopentadecanoyl-sn-glycerol <-> ADP + 1,2-diisopentadecanoyl-sn-glycerol 3-phosphate  (cytosol_0)
   Genes: fig|287.6655.peg.3814

62. isopentadecanoyl-phosphatidate cytidylyltransferase (rxn10223_c0), EC 2.7.7.41
   CTP + 1,2-diisopentadecanoyl-sn-glycerol 3-phosphate <-> PPi + H+ + CDP-1,2-diisopentadecanoylglycerol  (cytosol_0)
   Genes: fig|287.6655.peg.3862 or fig|287.6655.peg.2679

63. isopentadecanoyl-CDPdiacylglycerol:sn-glycerol-3-phosphate 3-phosphatidyltransferase (rxn10262_c0), EC 2.7.8.5
   Glycerol-3-phosphate + CDP-1,2-diisopentadecanoylglycerol <-> CMP + Diisopentadecanoylphosphatidylglycerophosphate  (cytosol_0)
   Genes: fig|287.6655.peg.2732

64. isopentadecanoyl-Phosphatidylglycerophosphate phosphohydrolase (rxn10268_c0), EC 3.1.3.27
   H2O + Diisopentadecanoylphosphatidylglycerophosphate -> Phosphate + H+ + Diisopentadecanoylphosphatidylglycerol  (cytosol_0)
   Genes: fig|287.6655.peg.4278

65. isopentadecanoyl-CDPdiacylglycerol-serine O-phosphatidyltransferase (rxn10229_c0), EC 2.7.8.8
   L-Serine + CDP-1,2-diisopentadecanoylglycerol -> CMP + 2 H+ + Diisopentadecanoylphosphatidylserine  (cytosol_0)
   Genes: fig|287.6655.peg.4947

66. isopentadecanoyl-phosphatidylserine decarboxylase (rxn10235_c0), EC 4.1.1.65
   2 H+ + Diisopentadecanoylphosphatidylserine <-> CO2 + Diisopentadecanoylphosphatidylethanolamine  (cytosol_0)
   Genes: fig|287.6655.peg.5220

67. 2-methylbutanoyl-CoA:[acyl-carrier-protein] transferase (rxn05358_c0), EC 2.3.1.0
   2-Methylbutyryl-CoA + ACP <-> CoA + H+ + 2-methylbutyryl-ACP  (cytosol_0)
   Genes: fig|287.6655.peg.3149 or fig|287.6655.peg.227

68. 4-methyl-3-oxo-hexanoyl-ACP:malonyl-[acyl-carrier-protein] C-acyltransferase (decarboxylating) (rxn05359_c0), EC 2.3.1.0
   Malonyl-acyl-carrierprotein- + 2-methylbutyryl-ACP -> CO2 + ACP + 4-methyl-3-oxo-hexanoyl-ACP  (cytosol_0)
   Genes: (fig|287.6655.peg.3146 or fig|287.6655.peg.1447) and fig|287.6655.peg.3531

69. 2-methylpropionyl-CoA:[acyl-carrier-protein] transferase (rxn05408_c0), EC 2.3.1.0
   Isobutyryl-CoA + ACP <-> CoA + H+ + isobutyryl-ACP  (cytosol_0)
   Genes: fig|287.6655.peg.227 or fig|287.6655.peg.3149

70. 2-methylpropionyl-ACP:malonyl-[acyl-carrier-protein] C-acyltransferase (decarboxylating) (rxn05409_c0), EC 2.3.1.0
   Malonyl-acyl-carrierprotein- + isobutyryl-ACP -> CO2 + ACP + 4-methyl-3-oxo-pentanoyl-ACP  (cytosol_0)
   Genes: (fig|287.6655.peg.3146 or fig|287.6655.peg.1447) and fig|287.6655.peg.3531

71. 14-methyl-hexa-decanoyl-ACP:[acyl-carrier-protein] transferase (rxn05452_c0), EC 2.3.1.0
   CoA + 2 H+ + 14-methyl-hexa-decanoyl-ACP <-> fa12coa + ACP  (cytosol_0)
   Genes: fig|287.6655.peg.3149 or fig|287.6655.peg.227

72. anteisoheptadecanoyl-1-acylglycerol-3-phosphate O-acyltransferase (rxn10215_c0), EC 2.3.1.51
   fa12coa + 1-anteisoheptadecanoyl-sn-glycerol 3-phosphate -> CoA + H+ + 1,2-dianteisoheptadecanoyl-sn-glycerol 3-phosphate  (cytosol_0)
   Genes: fig|287.6655.peg.380

73. anteisoheptadecanoyl-Diacylglycerol kinase (rxn10254_c0), EC 2.7.1.107
   ATP + 1,2-Dianteisoheptadecanoyl-sn-glycerol <-> ADP + 1,2-dianteisoheptadecanoyl-sn-glycerol 3-phosphate  (cytosol_0)
   Genes: fig|287.6655.peg.3814

74. anteisoheptadecanoyl-phosphatidate cytidylyltransferase (rxn10221_c0), EC 2.7.7.41
   CTP + 1,2-dianteisoheptadecanoyl-sn-glycerol 3-phosphate <-> PPi + H+ + CDP-1,2-dianteisoheptadecanoylglycerol  (cytosol_0)
   Genes: fig|287.6655.peg.3862 or fig|287.6655.peg.2679

75. anteisoheptadecanoyl-CDPdiacylglycerol-serine O-phosphatidyltransferase (rxn10227_c0), EC 2.7.8.8
   L-Serine + CDP-1,2-dianteisoheptadecanoylglycerol -> CMP + 2 H+ + Dianteisoheptadecanoylphosphatidylserine  (cytosol_0)
   Genes: fig|287.6655.peg.4947

76. anteisoheptadecanoyl-phosphatidylserine decarboxylase (rxn10233_c0), EC 4.1.1.65
   2 H+ + Dianteisoheptadecanoylphosphatidylserine <-> CO2 + Dianteisoheptadecanoylphosphatidylethanolamine  (cytosol_0)
   Genes: fig|287.6655.peg.5220

77. anteisoheptadecanoyl-CDPdiacylglycerol:sn-glycerol-3-phosphate 3-phosphatidyltransferase (rxn10260_c0), EC 2.7.8.5
   Glycerol-3-phosphate + CDP-1,2-dianteisoheptadecanoylglycerol <-> CMP + Dianteisoheptadecanoylphosphatidylglycerophosphate  (cytosol_0)
   Genes: fig|287.6655.peg.2732

78. anteisoheptadecanoyl-Phosphatidylglycerophosphate phosphohydrolase (rxn10266_c0), EC 3.1.3.27
   H2O + Dianteisoheptadecanoylphosphatidylglycerophosphate -> Phosphate + H+ + Dianteisoheptadecanoylphosphatidylglycerol  (cytosol_0)
   Genes: fig|287.6655.peg.4278

79. anteisoheptadecanoyl-cardiolipin synthase (rxn10338_c0)
   2 Dianteisoheptadecanoylphosphatidylglycerol -> Anteisoheptadecanoylcardiolipin (B. subtilis) + Glycerol  (cytosol_0)
   Genes: unknown gene

80. anteisoheptadecanoyl-glycerol-3-phosphate O-acyltransferase (rxn10206_c0), EC 2.3.1.15
   Glycerol-3-phosphate + fa12coa -> CoA + 1-anteisoheptadecanoyl-sn-glycerol 3-phosphate  (cytosol_0)
   Genes: fig|287.6655.peg.3884

81. 12-methyl-tetra-decanoyl-ACP:[acyl-carrier-protein] transferase (rxn05451_c0), EC 2.3.1.0
   CoA + 2 H+ + 12-methyl-tetra-decanoyl-ACP <-> fa4coa + ACP  (cytosol_0)
   Genes: fig|287.6655.peg.3149 or fig|287.6655.peg.227

82. anteisopentadecanoyl-glycerol-3-phosphate O-acyltransferase (rxn10209_c0), EC 2.3.1.15
   Glycerol-3-phosphate + fa4coa -> CoA + 1-anteisopentadecanoyl-sn-glycerol 3-phosphate  (cytosol_0)
   Genes: fig|287.6655.peg.3884

83. anteisopentadecanoyl-1-acylglycerol-3-phosphate O-acyltransferase (rxn10218_c0), EC 2.3.1.51
   fa4coa + 1-anteisopentadecanoyl-sn-glycerol 3-phosphate -> CoA + H+ + 1,2-dianteisopentadecanoyl-sn-glycerol 3-phosphate  (cytosol_0)
   Genes: fig|287.6655.peg.380

84. anteisopentadecanoyl-phosphatidate cytidylyltransferase (rxn10224_c0), EC 2.7.7.41
   CTP + 1,2-dianteisopentadecanoyl-sn-glycerol 3-phosphate <-> PPi + H+ + CDP-1,2-dianteisopentadecanoylglycerol  (cytosol_0)
   Genes: fig|287.6655.peg.2679 or fig|287.6655.peg.3862

85. anteisopentadecanoyl-CDPdiacylglycerol-serine O-phosphatidyltransferase (rxn10230_c0), EC 2.7.8.8
   L-Serine + CDP-1,2-dianteisopentadecanoylglycerol -> CMP + 2 H+ + Dianteisopentadecanoylphosphatidylserine  (cytosol_0)
   Genes: fig|287.6655.peg.4947

86. anteisopentadecanoyl-phosphatidylserine decarboxylase (rxn10236_c0), EC 4.1.1.65
   2 H+ + Dianteisopentadecanoylphosphatidylserine <-> CO2 + Dianteisopentadecanoylphosphatidylethanolamine  (cytosol_0)
   Genes: fig|287.6655.peg.5220

87. anteisopentadecanoyl-CDPdiacylglycerol:sn-glycerol-3-phosphate 3-phosphatidyltransferase (rxn10263_c0), EC 2.7.8.5
   Glycerol-3-phosphate + CDP-1,2-dianteisopentadecanoylglycerol <-> CMP + Dianteisopentadecanoylphosphatidylglycerophosphate  (cytosol_0)
   Genes: fig|287.6655.peg.2732

88. anteisopentadecanoyl-Phosphatidylglycerophosphate phosphohydrolase (rxn10269_c0), EC 3.1.3.27
   H2O + Dianteisopentadecanoylphosphatidylglycerophosphate -> Phosphate + H+ + Dianteisopentadecanoylphosphatidylglycerol  (cytosol_0)
   Genes: fig|287.6655.peg.4278

89. anteisopentadecanoyl-Diacylglycerol kinase (rxn10257_c0), EC 2.7.1.107
   ATP + 1,2-Dianteisopentadecanoyl-sn-glycerol <-> ADP + 1,2-dianteisopentadecanoyl-sn-glycerol 3-phosphate  (cytosol_0)
   Genes: fig|287.6655.peg.3814

90. 12-methyl-tridecanoyl-ACP:[acyl-carrier-protein] transferase (rxn05455_c0), EC 2.3.1.0
   CoA + 2 H+ + 12-methyl-tridecanoyl-ACP <-> fa1coa + ACP  (cytosol_0)
   Genes: fig|287.6655.peg.3149 or fig|287.6655.peg.227

91. isotetradecanoyl-1-acylglycerol-3-phosphate O-acyltransferase (rxn10216_c0), EC 2.3.1.51
   fa1coa + 1-isotetradecanoyl-sn-glycerol 3-phosphate -> CoA + H+ + 1,2-diisotetradecanoyl-sn-glycerol 3-phosphate  (cytosol_0)
   Genes: fig|287.6655.peg.380

92. isotetradecanoyl-phosphatidate cytidylyltransferase (rxn10222_c0), EC 2.7.7.41
   CTP + 1,2-diisotetradecanoyl-sn-glycerol 3-phosphate <-> PPi + H+ + CDP-1,2-diisotetradecanoylglycerol  (cytosol_0)
   Genes: fig|287.6655.peg.3862 or fig|287.6655.peg.2679

93. isotetradecanoyl-CDPdiacylglycerol-serine O-phosphatidyltransferase (rxn10228_c0), EC 2.7.8.8
   L-Serine + CDP-1,2-diisotetradecanoylglycerol -> CMP + 2 H+ + Diisotetradecanoylphosphatidylserine  (cytosol_0)
   Genes: fig|287.6655.peg.4947

94. isotetradecanoyl-phosphatidylserine decarboxylase (rxn10234_c0), EC 4.1.1.65
   2 H+ + Diisotetradecanoylphosphatidylserine <-> CO2 + Diisotetradecanoylphosphatidylethanolamine  (cytosol_0)
   Genes: fig|287.6655.peg.5220

95. isotetradecanoyl-CDPdiacylglycerol:sn-glycerol-3-phosphate 3-phosphatidyltransferase (rxn10261_c0), EC 2.7.8.5
   Glycerol-3-phosphate + CDP-1,2-diisotetradecanoylglycerol <-> CMP + Diisotetradecanoylphosphatidylglycerophosphate  (cytosol_0)
   Genes: fig|287.6655.peg.2732

96. isotetradecanoyl-Phosphatidylglycerophosphate phosphohydrolase (rxn10267_c0), EC 3.1.3.27
   H2O + Diisotetradecanoylphosphatidylglycerophosphate -> Phosphate + H+ + Diisotetradecanoylphosphatidylglycerol  (cytosol_0)
   Genes: fig|287.6655.peg.4278

97. isotetradecanoyl-Diacylglycerol kinase (rxn10255_c0), EC 2.7.1.107
   ATP + 1,2-Diisotetradecanoyl-sn-glycerol <-> ADP + 1,2-diisotetradecanoyl-sn-glycerol 3-phosphate  (cytosol_0)
   Genes: fig|287.6655.peg.3814

98. isotetradecanoyl-glycerol-3-phosphate O-acyltransferase (rxn10207_c0), EC 2.3.1.15
   Glycerol-3-phosphate + fa1coa -> CoA + 1-isotetradecanoyl-sn-glycerol 3-phosphate  (cytosol_0)
   Genes: fig|287.6655.peg.3884

99. 15-methyl-hexa-decanoyl-ACP:[acyl-carrier-protein] transferase (rxn05454_c0), EC 2.3.1.0
   CoA + 2 H+ + 15-methyl-hexa-decanoyl-ACP <-> fa11coa + ACP  (cytosol_0)
   Genes: fig|287.6655.peg.227 or fig|287.6655.peg.3149

100. isoheptadecanoyl-glycerol-3-phosphate O-acyltransferase (rxn10205_c0), EC 2.3.1.15
   Glycerol-3-phosphate + fa11coa -> CoA + 1-isoheptadecanoyl-sn-glycerol 3-phosphate  (cytosol_0)
   Genes: fig|287.6655.peg.3884

101. isoheptadecanoyl-1-acylglycerol-3-phosphate O-acyltransferase (rxn10214_c0), EC 2.3.1.51
   fa11coa + 1-isoheptadecanoyl-sn-glycerol 3-phosphate -> CoA + H+ + 1,2-diisoheptadecanoyl-sn-glycerol 3-phosphate  (cytosol_0)
   Genes: fig|287.6655.peg.380

102. isoheptadecanoyl-Diacylglycerol kinase (rxn10253_c0), EC 2.7.1.107
   ATP + 1,2-Diisoheptadecanoyl-sn-glycerol <-> ADP + 1,2-diisoheptadecanoyl-sn-glycerol 3-phosphate  (cytosol_0)
   Genes: fig|287.6655.peg.3814

103. isoheptadecanoyl-phosphatidate cytidylyltransferase (rxn10220_c0), EC 2.7.7.41
   CTP + 1,2-diisoheptadecanoyl-sn-glycerol 3-phosphate <-> PPi + H+ + CDP-1,2-diisoheptadecanoylglycerol  (cytosol_0)
   Genes: fig|287.6655.peg.2679 or fig|287.6655.peg.3862

104. isoheptadecanoyl-CDPdiacylglycerol-serine O-phosphatidyltransferase (rxn10226_c0), EC 2.7.8.8
   L-Serine + CDP-1,2-diisoheptadecanoylglycerol -> CMP + 2 H+ + Diisoheptadecanoylphosphatidylserine  (cytosol_0)
   Genes: fig|287.6655.peg.4947

105. isoheptadecanoyl-phosphatidylserine decarboxylase (rxn10232_c0), EC 4.1.1.65
   2 H+ + Diisoheptadecanoylphosphatidylserine <-> CO2 + Diisoheptadecanoylphosphatidylethanolamine  (cytosol_0)
   Genes: fig|287.6655.peg.5220

106. isoheptadecanoyl-CDPdiacylglycerol:sn-glycerol-3-phosphate 3-phosphatidyltransferase (rxn10259_c0), EC 2.7.8.5
   Glycerol-3-phosphate + CDP-1,2-diisoheptadecanoylglycerol <-> CMP + Diisoheptadecanoylphosphatidylglycerophosphate  (cytosol_0)
   Genes: fig|287.6655.peg.2732

107. isoheptadecanoyl-Phosphatidylglycerophosphate phosphohydrolase (rxn10265_c0), EC 3.1.3.27
   H2O + Diisoheptadecanoylphosphatidylglycerophosphate -> Phosphate + H+ + Diisoheptadecanoylphosphatidylglycerol  (cytosol_0)
   Genes: fig|287.6655.peg.4278

108. isoheptadecanoyl-cardiolipin synthase (rxn10337_c0)
   2 Diisoheptadecanoylphosphatidylglycerol -> Isoheptadecanoylcardiolipin (B. subtilis) + Glycerol  (cytosol_0)
   Genes: unknown gene

109. 3-methylbutanoyl-CoA:[acyl-carrier-protein] transferase (rxn05383_c0), EC 2.3.1.0
   Isovaleryl-CoA + ACP <-> CoA + H+ + isovaleryl-ACP  (cytosol_0)
   Genes: fig|287.6655.peg.3149 or fig|287.6655.peg.227

110. 3-methylbutanoyl-ACP:malonyl-[acyl-carrier-protein] C-acyltransferase (decarboxylating) (rxn05384_c0), EC 2.3.1.0
   Malonyl-acyl-carrierprotein- + isovaleryl-ACP -> CO2 + ACP + 5-methyl-3-oxo-hexanoyl-ACP  (cytosol_0)
   Genes: fig|287.6655.peg.3531 and (fig|287.6655.peg.3146 or fig|287.6655.peg.1447)

111. fatty-acyl-ACP synthase (n-C14:0ACP), mitochondrial (rxn09436_c0)
   2 NADP + Myristoyl-ACP + CO2 + ACP + H2O -> 2 H+ + Malonyl-acyl-carrierprotein- + Dodecanoyl-ACP + 2 NADPH  (cytosol_0)
   Genes: unknown gene

112. 1-tetradecanoyl-sn-glycerol 3-phosphate O-acyltransferase (n-C12:0) (rxn08083_c0), EC 2.3.1.51
   H+ + Dodecanoyl-ACP + 1-dodecanoyl-sn-glycerol 3-phosphate -> ACP + 1,2-didodecanoyl-sn-glycerol 3-phosphate  (cytosol_0)
   Genes: fig|287.6655.peg.380

113. CDP-diacylglycerol synthetase (n-C12:0) (rxn08306_c0), EC 2.7.7.41
   CTP + 1,2-didodecanoyl-sn-glycerol 3-phosphate <-> PPi + H+ + CDP-1,2-didodecanoylglycerol  (cytosol_0)
   Genes: fig|287.6655.peg.2679 or fig|287.6655.peg.3862

114. Phosphatidylserine syntase (n-C12:0) (rxn09205_c0), EC 2.7.8.8
   L-Serine + CDP-1,2-didodecanoylglycerol -> CMP + 2 H+ + phosphatidylserine didodecanoyl  (cytosol_0)
   Genes: fig|287.6655.peg.4947

115. Phosphatidylserine decarboxylase (n-C12:0) (rxn09197_c0), EC 4.1.1.65
   2 H+ + phosphatidylserine didodecanoyl <-> CO2 + phosphatidylethanolamine didodecanoyl  (cytosol_0)
   Genes: fig|287.6655.peg.5220

116. Phosphatidylglycerol synthase (n-C12:0) (rxn09108_c0), EC 2.7.8.5
   Glycerol-3-phosphate + CDP-1,2-didodecanoylglycerol <-> CMP + Phosphatidylglycerophosphate didodecanoyl  (cytosol_0)
   Genes: fig|287.6655.peg.2732

117. phosphatidylglycerol phosphate phosphatase (n-C14:0) (rxn09101_c0), EC 3.1.3.27
   H2O + Phosphatidylglycerophosphate didodecanoyl -> Phosphate + H+ + Phosphatidylglycerol didodecanoyl  (cytosol_0)
   Genes: fig|287.6655.peg.4278

118. diacylglycerol kinase (n-C12:0) (rxn08294_c0), EC 2.7.1.107
   ATP + 1,2-Diacyl-sn-glycerol didodecanoyl <-> ADP + 1,2-didodecanoyl-sn-glycerol 3-phosphate  (cytosol_0)
   Genes: fig|287.6655.peg.3814

119. glycerol-3-phosphate acyltransferase (C12:0) (rxn08546_c0), EC 2.3.1.15
   Glycerol-3-phosphate + Dodecanoyl-ACP -> ACP + 1-dodecanoyl-sn-glycerol 3-phosphate  (cytosol_0)
   Genes: fig|287.6655.peg.3884

120. Lysophospholipase L1 (2-acylglycerophosphotidate, n-C12:0) (periplasm) (rxn08796_c0), EC 3.1.1.5
   H2O + 1-dodecanoyl-sn-glycerol 3-phosphate <-> H+ + Glycerol-3-phosphate + ddca  (cytosol_0)
   Genes: fig|287.6655.peg.326 or fig|287.6655.peg.3494

121. Lysophospholipase L2 (2-acylglycerophosphotidate, n-C12:0) (rxn08817_c0), EC 3.1.1.5
   H2O + 2-dodecanoyl-sn-glycerol 3-phosphate <-> 2 H+ + Glycerol-3-phosphate + ddca  (cytosol_0)
   Genes: fig|287.6655.peg.326 or fig|287.6655.peg.3494

122. Lysophospholipase L2 (2-acylglycerophosphotidate, n-C18:1) (rxn08823_c0), EC 3.1.1.5
   H2O + 2-octadec-11-enoyl-sn-glycerol 3-phosphate <-> 2 H+ + Glycerol-3-phosphate + octadecenoate  (cytosol_0)
   Genes: fig|287.6655.peg.326 or fig|287.6655.peg.3494

123. Lysophospholipase L1 (2-acylglycerophosphotidate, n-C18:1) (periplasm) (rxn08802_c0), EC 3.1.1.5
   H2O + 1-octadec-11-enoyl-sn-glycerol 3-phosphate <-> 2 H+ + Glycerol-3-phosphate + octadecenoate  (cytosol_0)
   Genes: fig|287.6655.peg.326 or fig|287.6655.peg.3494

124. Lysophospholipase L1 (2-acylglycerophosphotidate, n-C16:0) (periplasm) (rxn08799_c0), EC 3.1.1.5
   H2O + 1-hexadecanoyl-sn-glycerol 3-phosphate <-> 2 H+ + Glycerol-3-phosphate + Palmitate  (cytosol_0)
   Genes: fig|287.6655.peg.3494 or fig|287.6655.peg.326

125. glycerol-3-phosphate acyltransferase (C18:0) (rxn08551_c0), EC 2.3.1.15
   H+ + Glycerol-3-phosphate + Octadecanoyl-ACP -> ACP + 1-octadecanoyl-sn-glycerol 3-phosphate  (cytosol_0)
   Genes: fig|287.6655.peg.3884

126. Lysophospholipase L1 (2-acylglycerophosphotidate, n-C18:0) (periplasm) (rxn08801_c0), EC 3.1.1.5
   H2O + 1-octadecanoyl-sn-glycerol 3-phosphate <-> H+ + Glycerol-3-phosphate + ocdca  (cytosol_0)
   Genes: fig|287.6655.peg.3494 or fig|287.6655.peg.326

127. Phosphatidylglycerol synthase (n-C16:0) (rxn09111_c0), EC 2.7.8.5
   Glycerol-3-phosphate + CDP-1,2-dihexadecanoylglycerol <-> CMP + Phosphatidylglycerophosphate dihexadecanoyl  (cytosol_0)
   Genes: fig|287.6655.peg.2732

128. phosphatidylglycerol phosphate phosphatase (n-C16:0) (rxn09104_c0), EC 3.1.3.27
   H2O + Phosphatidylglycerophosphate dihexadecanoyl -> Phosphate + H+ + Phosphatidylglycerol dihexadecanoyl  (cytosol_0)
   Genes: fig|287.6655.peg.4278

129. Phosphatidylglycerol synthase (n-C18:1) (rxn09114_c0), EC 2.7.8.5
   Glycerol-3-phosphate + CDP-1,2-dioctadec-11-enoylglycerol <-> CMP + Phosphatidylglycerophosphate dioctadec-11-enoyl  (cytosol_0)
   Genes: fig|287.6655.peg.2732

130. phosphatidylglycerol phosphate phosphatase (n-C18:1) (rxn09107_c0), EC 3.1.3.27
   H2O + Phosphatidylglycerophosphate dioctadec-11-enoyl -> Phosphate + H+ + Phosphatidylglycerol dioctadec-11-enoyl  (cytosol_0)
   Genes: fig|287.6655.peg.4278

131. Lysophospholipase L2 (2-acylglycerophosphotidate, n-C18:0) (rxn08822_c0), EC 3.1.1.5
   H2O + 2-octadecanoyl-sn-glycerol 3-phosphate <-> 2 H+ + Glycerol-3-phosphate + ocdca  (cytosol_0)
   Genes: fig|287.6655.peg.3494 or fig|287.6655.peg.326

132. sn-glycerol 3-phosphate:ubiquinone oxidoreductase (rxn14017_c0), EC 1.1.5.3
   Glycerol-3-phosphate + Q <-> Glycerone-phosphate + QH2  (cytosol_0)
   Genes: fig|287.6655.peg.5259

133. sn-glycerol 3-phosphate:quinone oxidoreductase (rxn14229_c0), EC 1.1.5.3
   Glycerol-3-phosphate + Chinone <-> Glycerone-phosphate + Quinol  (cytosol_0)
   Genes: fig|287.6655.peg.5259

134. Glycerone phosphate phosphohydrolase (alkaline optimum) (rxn00743_c0), EC 3.1.3.1, 3.1.3.2
   H2O + Glycerone-phosphate -> Phosphate + Glycerone  (cytosol_0)
   Genes: fig|287.6655.peg.3488

135. Lysophospholipase L2 (2-acylglycerophosphotidate, n-C16:1) (rxn08821_c0), EC 3.1.1.5
   H2O + 2-hexadec-9-enoyl-sn-glycerol 3-phosphate <-> 2 H+ + Glycerol-3-phosphate + hexadecenoate  (cytosol_0)
   Genes: fig|287.6655.peg.3494 or fig|287.6655.peg.326

136. glycerol-3-phosphate dehydrogenase (menaquinone-8) (rxn08557_c0), EC 1.1.99.5
   Glycerol-3-phosphate + Menaquinone 8 -> Glycerone-phosphate + Menaquinol 8  (cytosol_0)
   Genes: fig|287.6655.peg.3795 or fig|287.6655.peg.3209